Path2Models BMID000000140700: Arachidonic acid metabolism
Organism: Burkholderia pseudomallei (strain K96243)
3 reactions and 6 genes.
The model assigns no subsystems; reactions are grouped by the KEGG pathway of their KEGG reaction, so a group may be only a fragment of its pathway. Arrows are two-way because the pipeline did not curate directions.

1. Glutathione: 15-HPETE oxidoreductase (MNXR17089_i), EC 1.11.1.9
   15(S)-HPETE(1-) + 2 glutathione <-> glutathione disulfide(2-) + H2O + 15(S)-HETE(1-)  (intracellular)
   Genes: BPSL2175
   KEGG R07035

2. Glutathione: 5-HPETE oxidoreductase (MNXR60350_i), EC 1.11.1.9
   2 glutathione + 5(S)-HPTE <-> glutathione disulfide(2-) + H2O + 5-hydroxy-6E,8Z,11Z,14Z-icosatetraenoate  (intracellular)
   Genes: BPSL2175
   KEGG R07034

3. (5-Glutamyl)-peptide:amino-acid 5-glutamyltransferase (MNXR59551_i), EC 2.3.2.2
   H(+) + an L-amino acid + leukotriene C4 <-> 5-L-glutamyl amino acid + leukotriene D4  (intracellular)
   Genes: BPSL0416 or BPSL0692 or BPSS1288 or MetaCyc_GJNI_4853_MONOMER or MetaCyc_GJNI_706_MONOMER
   KEGG R03867

Genes: BPSL2175, BPSL0416, BPSL0692, BPSS1288, MetaCyc_GJNI_4853_MONOMER, MetaCyc_GJNI_706_MONOMER